# Cardiolipin Biosynthesis CL(22:5(4Z,7Z,10Z,13Z,16Z)/18:2(9Z,12Z)/18:0/22:5(4Z,7Z,10Z,13Z,16Z)) (SMP0325307)

Organism: Mus musculus
Category: Metabolite Pathway / Metabolic

## Summary
Cardiolipin (CL) is an important component of the inner mitochondrial membrane where it constitutes about 20% of the total lipid composition. It is essential for the optimal function of numerous enzymes that are involved in mitochondrial energy metabolism (Wikipedia). Cardiolipin biosynthesis occurs mainly in the mitochondria, but there also exists an alternative synthesis route for CDP-diacylglycerol that takes place in the endoplasmic reticulum. This second route may supplement this pathway. All membrane-localized enzymes are coloured dark green in the image. First, dihydroxyacetone phosphate (or glycerone phosphate) from glycolysis is used by the cytosolic enzyme glycerol-3-phosphate dehydrogenase [NAD(+)] to synthesize sn-glycerol 3-phosphate. Second, the mitochondrial outer membrane enzyme glycerol-3-phosphate acyltransferase esterifies an acyl-group to the sn-1 position of sn-glycerol 3-phosphate to form 1-acyl-sn-glycerol 3-phosphate (lysophosphatidic acid or LPA). Third, the enzyme 1-acyl-sn-glycerol-3-phosphate acyltransferase converts LPA into phosphatidic acid (PA or 1,2-diacyl-sn-glycerol 3-phosphate) by esterifying an acyl-group to the sn-2 position of the glycerol backbone. PA is then transferred to the inner mitochondrial membrane to continue cardiolipin synthesis. Fourth, magnesium-dependent phosphatidate cytidylyltransferase catalyzes the conversion of PA into CDP-diacylglycerol. Fifth, CDP-diacylglycerol--glycerol-3-phosphate 3-phosphatidyltransferase synthesizes phosphatidylglycerophosphate (PGP). Sixth, phosphatidylglycerophosphatase and protein-tyrosine phosphatase dephosphorylates PGP to form phosphatidylglycerol (PG). Last, cardiolipin synthase catalyzes the synthesis of cardiolipin by transferring a phosphatidyl group from a second CDP-diacylglycerol to PG. It requires a divalent metal cation cofactor.

## References
PMID 3027100, PMID 3755721, PMID 3015943, PMID 1721057, PMID 16682971, PMID 16141072